One subsystem of KBase model GCF_000182745.2, a genome-scale metabolic model of Komagataeibacter medellinensis NBRC 3288: 9 reactions and 8 genes.
The model file names no subsystems; reactions are grouped by the subsystem or pathway that their identifiers have in BiGG, VMH, KEGG or MetaCyc, so a group may be only a fragment of its pathway.

reaction | equation | compartment | EC | gene rule | PMID
Nicotinamide amidohydrolase | H2O + Nicotinamide → NH3 + Niacin | cytosol | 3.5.1.19, 3.5.1.4 | GLX_RS03345 | -
Nicotinate D-ribonucleotide:diphosphate phosphoribosyltransferase | PPi + Nicotinate ribonucleotide ⇌ PRPP + Niacin | cytosol | 2.4.2.11 | GLX_RS13110 | -
Nicotinate-nucleotide:pyrophosphate phosphoribosyltransferase (carboxylating) | H+ + PRPP + Quinolinate → CO2 + PPi + Nicotinate ribonucleotide | cytosol | 2.4.2.19 | GLX_RS01350 | -
ATP:nicotinamide-nucleotide adenylyltransferase | ATP + Nicotinate ribonucleotide ⇌ PPi + Deamido-NAD | cytosol | 2.7.7.1, 2.7.7.18 | GLX_RS11525 | -
Deamido-NAD+:L-glutamine amido-ligase (AMP-forming) | H2O + ATP + L-Glutamine + Deamido-NAD → NAD + PPi + AMP + L-Glutamate + 2 H+ | cytosol | 6.3.5.1 | GLX_RS11385 | -
deamido-NAD+:ammonia ligase (AMP-forming) | ATP + NH3 + Deamido-NAD → NAD + PPi + AMP + 2 H+ | cytosol | 6.3.1.5, 6.3.5.1 | GLX_RS11385 | -
ATP:NAD+ 2'-phosphotransferase | ATP + NAD ⇌ NADP + ADP + H+ | cytosol | 2.7.1.23 | GLX_RS08875 | -
L-aspartate:oxygen oxidoreductase | O2 + L-Aspartate → H2O2 + H+ + Iminoaspartate | cytosol | 1.4.3.16 | GLX_RS01345 | -
glycerone phosphate:iminosuccinate alkyltransferase (cyclizing) | Glycerone-phosphate + Iminoaspartate → 2 H2O + Phosphate + Quinolinate | cytosol | 2.5.1.72 | GLX_RS01340 | -

Subsystem: Nicotinate and nicotinamide metabolism